Pathway: Carbon metabolism - Ligilactobacillus acidipiscis
KEGG pathway laca01200
Organism: Ligilactobacillus acidipiscis (Prokaryotes > Bacteria > Bacilli > Ligilactobacillus)
The steps and any description are KEGG's general ones. This genome's genes are matched to them by orthology.
Class: Pathway map

[Glycolysis (Embden-Meyerhof pathway), glucose => pyruvate (module M00001, complete in this genome)]
1) alpha-D-Glucose => alpha-D-Glucose 6-phosphate. ATP + alpha-D-Glucose <=> ADP + alpha-D-Glucose 6-phosphate (R01786, EC 2.7.1.2). Catalysed by glucokinase: LAC1533_1013.
2) alpha-D-Glucose 6-phosphate <=> D-Fructose 6-phosphate (R13199, EC 5.3.1.9). Catalysed by glucose-6-phosphate isomerase: LAC1533_0892.
3) D-Fructose 6-phosphate => D-Fructose 1,6-bisphosphate. ATP + D-Fructose 6-phosphate <=> ADP + D-Fructose 1,6-bisphosphate (R00756, EC 2.7.1.11). Catalysed by 6-phosphofructokinase 1: LAC1533_1192.
4) D-Fructose 1,6-bisphosphate <=> Glycerone phosphate + D-Glyceraldehyde 3-phosphate (R01068, EC 4.1.2.13). Catalysed by fructose-bisphosphate aldolase, class II: LAC1533_0882.
5) Glycerone phosphate <=> D-Glyceraldehyde 3-phosphate. D-Glyceraldehyde 3-phosphate <=> Glycerone phosphate (R01015, EC 5.3.1.1). Catalysed by triosephosphate isomerase (TIM): LAC1533_0853.
6) D-Glyceraldehyde 3-phosphate <=> 3-Phospho-D-glyceroyl phosphate. D-Glyceraldehyde 3-phosphate + Orthophosphate + NAD+ <=> 3-Phospho-D-glyceroyl phosphate + NADH + H+ (R01061, EC 1.2.1.12). Catalysed by glyceraldehyde 3-phosphate dehydrogenase (phosphorylating): LAC1533_0851.
7) 3-Phospho-D-glyceroyl phosphate <=> 3-Phospho-D-glycerate. ATP + 3-Phospho-D-glycerate <=> ADP + 3-Phospho-D-glyceroyl phosphate (R01512, EC 2.7.2.3). Catalysed by phosphoglycerate kinase: LAC1533_0852.
8) 3-Phospho-D-glycerate <=> 2-Phospho-D-glycerate. 2-Phospho-D-glycerate <=> 3-Phospho-D-glycerate (R01518, EC 5.4.2.11). Catalysed by 2,3-bisphosphoglycerate-dependent phosphoglycerate mutase: LAC1533_0577, LAC1533_1709.
9) 2-Phospho-D-glycerate <=> Phosphoenolpyruvate. 2-Phospho-D-glycerate <=> Phosphoenolpyruvate + H2O (R00658, EC 4.2.1.11). Catalysed by enolase 1/2/3: LAC1533_0549.
10) Phosphoenolpyruvate => Pyruvate. ATP + Pyruvate <=> ADP + Phosphoenolpyruvate (R00200, EC 2.7.1.40). Catalysed by pyruvate kinase: LAC1533_1193.

[Pentose phosphate pathway, oxidative phase, glucose-6P => ribulose-5P (module M00006, complete in this genome)]
1) beta-D-Glucose 6-phosphate => D-Glucono-1,5-lactone 6-phosphate. beta-D-Glucose 6-phosphate + NADP+ <=> D-Glucono-1,5-lactone 6-phosphate + NADPH + H+ (R02736, EC 1.1.1.363, 1.1.1.49). Catalysed by glucose-6-phosphate 1-dehydrogenase: LAC1533_1515. Alternatively: beta-D-Glucose 6-phosphate + NAD+ <=> D-Glucono-1,5-lactone 6-phosphate + NADH + H+ (R10907, EC 1.1.1.363). Catalysed by glucose-6-phosphate 1-dehydrogenase: LAC1533_1515.
2) D-Glucono-1,5-lactone 6-phosphate => 6-Phospho-D-gluconate. D-Glucono-1,5-lactone 6-phosphate + H2O <=> 6-Phospho-D-gluconate (R02035, EC 3.1.1.31). Catalysed by 6-phosphogluconolactonase: LAC1533_1555.
3) 6-Phospho-D-gluconate => D-Ribulose 5-phosphate. 6-Phospho-D-gluconate + NADP+ <=> D-Ribulose 5-phosphate + CO2 + NADPH + H+ (R01528, EC 1.1.1.44). Catalysed by 6-phosphogluconate dehydrogenase: LAC1533_1329, LAC1533_2316. Alternatively: 6-Phospho-D-gluconate + NAD+ <=> D-Ribulose 5-phosphate + CO2 + NADH + H+ (R10221, EC 1.1.1.343). Catalysed by 6-phosphogluconate dehydrogenase: LAC1533_1329, LAC1533_2316.

[Cysteine biosynthesis, serine => cysteine (module M00021, complete in this genome)]
1) L-Serine => O-Acetyl-L-serine. L-Serine + Acetyl-CoA <=> O-Acetyl-L-serine + CoA (R00586, EC 2.3.1.30). Catalysed by serine O-acetyltransferase: LAC1533_0132.
2) O-Acetyl-L-serine + Hydrogen sulfide => L-Cysteine. O-Acetyl-L-serine + Hydrogen sulfide <=> L-Cysteine + Acetate (R00897, EC 2.5.1.47). Catalysed by cysteine synthase: LAC1533_0130.

[Phosphate acetyltransferase-acetate kinase pathway, acetyl-CoA => acetate (module M00579, complete in this genome)]
1) Acetyl-CoA <=> Acetyl phosphate. Acetyl-CoA + Orthophosphate <=> CoA + Acetyl phosphate (R00230, EC 2.3.1.8). Catalysed by phosphate acetyltransferase: LAC1533_0864.
2) Acetyl phosphate <=> Acetate. ATP + Acetate <=> ADP + Acetyl phosphate (R00315, EC 2.7.2.1). Catalysed by acetate kinase: LAC1533_0943, LAC1533_2390.

[Pentose phosphate pathway (Pentose phosphate cycle) (module M00004, partly present)]
1) beta-D-Glucose 6-phosphate => D-Glucono-1,5-lactone 6-phosphate. Reaction R02736 (LAC1533_1515), as in step 1 of module M00006. Alternatively: Reaction R10907 (LAC1533_1515), as in step 1 of module M00006.
2) D-Glucono-1,5-lactone 6-phosphate => 6-Phospho-D-gluconate. Reaction R02035 (LAC1533_1555), as in step 2 of module M00006.
3) 6-Phospho-D-gluconate => D-Ribulose 5-phosphate. Reaction R01528 (LAC1533_1329, LAC1533_2316), as in step 3 of module M00006. Alternatively: Reaction R10221 (LAC1533_1329, LAC1533_2316), as in step 3 of module M00006.
4) D-Ribulose 5-phosphate <=> D-Xylulose 5-phosphate (R01529, EC 5.1.3.1). Catalysed by ribulose-phosphate 3-epimerase: LAC1533_1028.
5) From the product of step 3: D-Ribulose 5-phosphate <=> D-Ribose 5-phosphate. D-Ribose 5-phosphate <=> D-Ribulose 5-phosphate (R01056, EC 5.3.1.6). Catalysed by ribose 5-phosphate isomerase A: LAC1533_1707.
6) D-Ribose 5-phosphate + D-Xylulose 5-phosphate <=> Sedoheptulose 7-phosphate + D-Glyceraldehyde 3-phosphate. Reaction R01641. No gene is listed for this step.
7) Sedoheptulose 7-phosphate + D-Glyceraldehyde 3-phosphate <=> D-Erythrose 4-phosphate + D-Fructose 6-phosphate. Reaction R08575. No gene is listed for this step.
8) D-Erythrose 4-phosphate + D-Xylulose 5-phosphate <=> D-Fructose 6-phosphate + D-Glyceraldehyde 3-phosphate. Reaction R01067. No gene is listed for this step.
9) D-Fructose 6-phosphate <=> alpha-D-Glucose 6-phosphate. Reaction R13199 (LAC1533_0892), as in step 2 of module M00001.
10) alpha-D-Glucose 6-phosphate <=> beta-D-Glucose 6-phosphate (R02739, EC 5.3.1.9). Catalysed by glucose-6-phosphate isomerase: LAC1533_0892.

[Further reactions]
  Acetyl-CoA => Malonyl-CoA. ATP + Acetyl-CoA + HCO3- <=> ADP + Orthophosphate + Malonyl-CoA (R00742, EC 6.4.1.2). Catalysed by acetyl-CoA carboxylase, biotin carboxylase subunit: LAC1533_1519; acetyl-CoA carboxylase carboxyl transferase subunit alpha: LAC1533_1517; acetyl-CoA carboxylase carboxyl transferase subunit beta: LAC1533_1518; acetyl-CoA carboxylase biotin carboxyl carrier protein: LAC1533_1521.
  Fumarate <=> (S)-Malate. (S)-Malate <=> Fumarate + H2O (R01082, EC 4.2.1.2). Catalysed by fumarate hydratase, class II: LAC1533_0066.
  Crotonoyl-CoA <=> (S)-3-Hydroxybutanoyl-CoA. (S)-3-Hydroxybutanoyl-CoA <=> Crotonoyl-CoA + H2O (R03026, EC 4.2.1.150). Catalysed by short-chain-enoyl-CoA hydratase: LAC1533_0104.
  Acetoacetyl-CoA <=> Acetyl-CoA. 2 Acetyl-CoA <=> CoA + Acetoacetyl-CoA (R00238, EC 2.3.1.9). Catalysed by acetyl-CoA C-acetyltransferase: LAC1533_0101.
  Pyruvate => Phosphoenolpyruvate. ATP + Pyruvate + H2O <=> AMP + Phosphoenolpyruvate + Orthophosphate (R00199, EC 2.7.9.2). Catalysed by pyruvate, water dikinase: LAC1533_2135.
  D-Erythrose 4-phosphate + Glycerone phosphate => Sedoheptulose 1,7-bisphosphate. Sedoheptulose 1,7-bisphosphate <=> Glycerone phosphate + D-Erythrose 4-phosphate (R01829, EC 4.1.2.13). Catalysed by fructose-bisphosphate aldolase, class II: LAC1533_0882.
  Pyruvate => Oxaloacetate. ATP + Pyruvate + HCO3- <=> ADP + Orthophosphate + Oxaloacetate (R00344, EC 6.4.1.1). Catalysed by pyruvate carboxylase: LAC1533_1348.
  Hydrogen peroxide => Oxygen. 2 Hydrogen peroxide <=> Oxygen + 2 H2O (R00009, EC 1.11.1.6). Catalysed by catalase: LAC1533_2346.
  Glycine => L-Serine. 5,10-Methylenetetrahydrofolate + Glycine + H2O <=> Tetrahydrofolate + L-Serine (R00945, EC 2.1.2.1). Catalysed by glycine hydroxymethyltransferase: LAC1533_1072.
  Hydroxypyruvate => D-Glycerate. D-Glycerate + NAD+ <=> Hydroxypyruvate + NADH + H+ (R01388, EC 1.1.1.29). Catalysed by glycerate dehydrogenase: LAC1533_0324.
  Glycine => Ammonia. Glycine + Tetrahydrofolate + NAD+ <=> 5,10-Methylenetetrahydrofolate + Ammonia + CO2 + NADH + H+ (R01221, EC 1.4.1.27). Catalysed by dihydrolipoyl dehydrogenase: LAC1533_2371.
  Formate + Tetrahydrofolate => 10-Formyltetrahydrofolate. Tetrahydrofolate + Formate + ATP <=> ADP + Orthophosphate + 10-Formyltetrahydrofolate (R00943, EC 6.3.4.3). Catalysed by formate--tetrahydrofolate ligase: LAC1533_1259.
  10-Formyltetrahydrofolate => 5,10-Methenyltetrahydrofolate. 5,10-Methenyltetrahydrofolate + H2O <=> 10-Formyltetrahydrofolate + H+ (R01655, EC 3.5.4.9). Catalysed by methylenetetrahydrofolate dehydrogenase (NADP+) / methenyltetrahydrofolate cyclohydrolase: LAC1533_0465, LAC1533_1304.
  5,10-Methenyltetrahydrofolate => 5,10-Methylenetetrahydrofolate. 5,10-Methylenetetrahydrofolate + NADP+ <=> 5,10-Methenyltetrahydrofolate + NADPH (R01220, EC 1.5.1.5). Catalysed by methylenetetrahydrofolate dehydrogenase (NADP+) / methenyltetrahydrofolate cyclohydrolase: LAC1533_0465, LAC1533_1304.
  Dihydrolipoylprotein => Lipoylprotein. Dihydrolipoylprotein + NAD+ <=> Lipoylprotein + NADH + H+ (R03815, EC 1.8.1.4). Catalysed by dihydrolipoyl dehydrogenase: LAC1533_2371.
  D-Ribose 5-phosphate <=> 5-Phospho-alpha-D-ribose 1-diphosphate. ATP + D-Ribose 5-phosphate <=> AMP + 5-Phospho-alpha-D-ribose 1-diphosphate (R01049, EC 2.7.6.1). Catalysed by ribose-phosphate pyrophosphokinase: LAC1533_0522, LAC1533_0738.
  Pyruvate => Acetyl-CoA. Pyruvate + CoA + NAD+ <=> Acetyl-CoA + CO2 + NADH + H+ (R00209, EC 1.2.1.104). Catalysed by pyruvate dehydrogenase E1 component subunit alpha: LAC1533_2368; pyruvate dehydrogenase E1 component subunit beta: LAC1533_2369; dihydrolipoyl dehydrogenase: LAC1533_2371; pyruvate dehydrogenase E2 component (dihydrolipoyllysine-residue acetyltransferase): LAC1533_2370.
  (S)-3-Hydroxybutanoyl-CoA <=> Acetoacetyl-CoA. (S)-3-Hydroxybutanoyl-CoA + NADP+ <=> Acetoacetyl-CoA + NADPH + H+ (R01976, EC 1.1.1.157). Catalysed by 3-hydroxybutyryl-CoA dehydrogenase: LAC1533_0103.
  2-Oxoglutarate => Succinyl-CoA. 2-Oxoglutarate + CoA + NAD+ <=> Succinyl-CoA + CO2 + NADH + H+ (R08549, EC 1.2.1.105). Catalysed by dihydrolipoyl dehydrogenase: LAC1533_2371.
  alpha-D-Glucose 6-phosphate <=> beta-D-Fructose 6-phosphate (R02740, EC 5.3.1.9). Catalysed by glucose-6-phosphate isomerase: LAC1533_0892.
  L-Serine => Ammonia + Pyruvate. L-Serine <=> Pyruvate + Ammonia (R00220, EC 4.3.1.17). Catalysed by L-serine dehydratase: LAC1533_0843, LAC1533_0844.
  Ammonia => Carbamoyl phosphate. ATP + Ammonia + HCO3- <=> ADP + Carbamoyl phosphate + H2O (R00150, EC 2.7.2.2). Catalysed by carbamate kinase: LAC1533_2181, LAC1533_2183.
  D-Gluconic acid => 6-Phospho-D-gluconate. ATP + D-Gluconic acid <=> ADP + 6-Phospho-D-gluconate (R01737, EC 2.7.1.12). Catalysed by gluconokinase: LAC1533_2315.

[Modules complete in this genome]
  Cysteine biosynthesis, serine => cysteine (M00021)
  Glycolysis, core module involving three-carbon compounds (M00002)
  PRPP biosynthesis, ribose-5P => PRPP (M00005)
  Pentose phosphate pathway, oxidative phase, glucose-6P => ribulose-5P (M00006)
  Glycolysis (Embden-Meyerhof pathway), glucose => pyruvate (M00001)
  Phosphate acetyltransferase-acetate kinase pathway, acetyl-CoA => acetate (M00579)
  Pyruvate oxidation, pyruvate => acetyl-CoA (M00307)
